947033.5 (emmamglass/ProbioticsAndWomensHealth): Phenylpropanoid biosynthesis
Organism: Legionella steelei
4 reactions and 4 genes.
The model file names no subsystems; reactions are grouped by the subsystem or pathway that their identifiers have in BiGG, VMH, KEGG or MetaCyc, so a group may be only a fragment of its pathway.
The model names genes by KEGG entries, such as lcj:NCTC11976_00868. These are probably homologs, not this organism's own genes.

- 4-Coumarate + H+ => 4-Vinylphenol + CO2 in the cytosol. phenylacrylic acid decarboxylase (EC 4.1.1.-), encoded by lcj:NCTC11976_00868.
- Caffeate + H+ => 3,4-Dihydroxystyrene + CO2 in the cytosol. rxn02415 (EC 4.1.1.-), encoded by lcj:NCTC11976_00868.
- beta-D-Glucosyl-2-coumarinate + H2O <=> 2-Coumarinate + beta-D-Glucose in the cytosol. Beta-D-Glucosyl-2-Coumarinate Glucohydrolase (EC 3.2.1.21), encoded by lxy:O159_27230 or salh:HMF8227_00894.
- 5-Hydroxyferuloyl-CoA + S-Adenosyl-L-methionine <=> Sinapoyl-CoA + S-Adenosyl-homocysteine + H+ in the cytosol. S-Adenosyl-L-Methionine:Caffeoyl-Coa 3-O-Methyltransferase (EC 2.1.1.104), encoded by npu:Npun_R3683.